Sphingolipid metabolism in Pseudomonas aeruginosa MSH 10
Subsystem of AGORA2 Pseudomonas aeruginosa MSH 10, a genome-scale metabolic model of Pseudomonas aeruginosa MSH 10, version 2.01. It holds 6 reactions and 3 genes.
Reactions are grouped by the subsystem they have in other AGORA2 strains.

1. N-Acetyl-D-galactosaminyl-(N-acetylneuraminyl)-D-galactosyl-D-glucosylceramide Hydrolase
   N-Acetyl-D-galactosaminyl-1,4-beta-N-acetylneuraminyl-2,3-alpha-D- galactosyl-1,4-beta-D-glucosylceramide + H2O <=> N-acetylneuraminate + GA2  (cytoplasm)
   Genes: WP_003113557.1

2. (N-Acetylneuraminyl)-D-galactosyl-D-glucosylceramide hydrolase
   beta-D-Galactosyl-1,4-beta-D-glucosylceramide + N-acetylneuraminate <=> alpha-N-acetylneuraminosyl-(2->3)-beta-D-galactosyl-(1->4)-beta-D-glucosylceramide(1-) + H2O  (cytoplasm)
   Genes: WP_003113557.1

3. Sialidase, Cytosol (Neu2)
   N-acetylneuraminosyl-D-galactosyl-N-acetyl-D-galactosaminyl-(N-acetylneuraminosyl)-D-galactosyl-D-glucosylceramide dianion + H2O => N-acetylneuraminate + ganglioside GM1  (cytoplasm)
   Genes: WP_003113557.1

4. Sphingomyelin Synthase (Homo Sapiens)
   N-acylsphingosine + Phosphatidylcholine => diglyceride + sphingomyelin betaine  (cytoplasm)
   Genes: WP_016263182.1

5. S-Adenosyl-L-Methionine:Methylethanolamine Phosphate N-Methyltransferase, EC 2.1.1.103
   N-methylethanolaminium phosphate(1-) + S-Adenosyl-L-methionine <=> Phosphodimethylethanolamine + S-Adenosyl-L-homocysteine + 2 H+  (cytoplasm)
   Genes: WP_016263896.1

6. S-Adenosyl-L-Methionine:Phosphodimethylethanolamine N-Methyltransferase, EC 2.1.1.103
   Phosphodimethylethanolamine + S-Adenosyl-L-methionine <=> S-Adenosyl-L-homocysteine + choline phosphate(1-)  (cytoplasm)
   Genes: WP_016263896.1